iAPECO1_1312 (pascalaldo/bigg_models_data), a genome-scale metabolic model of an organism or community that the file does not name: subsystems with one or two reactions

- H+ [periplasm] + Salmochelin-S4-Fe-III [extracellular space] => H+ [cytosol] + Salmochelin-S4-Fe-III [periplasm]. Salmochelin S4 Fe III transport via ton system extracellular, encoded by (APECO1_1465 or APECO1_4396) and (APECO1_368 and APECO1_3419 and APECO1_3418).
Subsystem: Transport Outer Membrane

- Urocanate + H2O => 4-Imidazolone-5-propanoate in the cytosol. urocanate hydratase, no gene assigned. Closed in the default model.
Subsystem: Histidine metabolism

- Uracil + alpha-D-Ribose 5-phosphate + 2 H+ => Pseudouridine 5-phosphate + H2O in the cytosol. Pseudouridylate synthase, encoded by APECO1_3936.
Subsystem: Translation

- L-Galactonate [periplasm] + H+ [periplasm] => L-Galactonate [cytosol] + H+ [cytosol]. L-galactonate transport via proton symport (periplasm), encoded by APECO1_2505.
Subsystem: Tranpsort, Inner Membrane

- L-Tryptophan + 2-Oxoglutarate <=> Indolepyruvate + L-Glutamate in the cytosol. tryptophan transaminase (EC 2.6.1.27), encoded by APECO1_2411.
Subsystem: Tryptophan metabolism

- 3-Oxoadipyl-CoA + CoA => Acetyl-CoA + Succinyl-CoA in the cytosol. 3-oxoadipyl-CoA thiolase (EC 2.3.1.16, 2.3.1.174), encoded by APECO1_3662.
Subsystem: Benzoate degradation

- Isochorismate => Pyruvate + salicylate in the cytosol. salicylate synthase (EC 4.2.99.21), encoded by APECO1_1052.
Subsystem: siderophore biosynthesis

- Iron [extracellular space] <=> Iron [periplasm]. iron transporter, encoded by APECO1_1056 or APECO1_1055.
- Iron [periplasm] <=> Iron [cytosol]. iron transporter, encoded by APECO1_1056 or APECO1_1055.
Subsystem: iron metabolism

- ATP + dAMP <=> dADP + ADP in the cytosol. adenylate kinase, encoded by APECO1_1541.
Subsystem: purine metabolism

- Penicillin G [extracellular space] <=> Penicillin G [periplasm]. Penicillin transport via outer membrane porin, encoded by APECO1_1728 or APECO1_41 or APECO1_550 or APECO1_4344.
- 6 Aminopenicillanic acid [extracellular space] <=> 6 Aminopenicillanic acid [periplasm]. 6 aminopenicillanic acid transport via outer membrane porin, encoded by APECO1_1728 or APECO1_41 or APECO1_550 or APECO1_4344.
Subsystem: penicillin breakdown

- periplasmic lipid A binding protein + 1' Phosphoethanolamin lipidIVa => 1' Phosphoethanolamin lipidIVa in the periplasm. phosphoethanolamine lipid IVa transport via vector periplasm to extracellular, encoded by (APECO1_3234 and APECO1_2133 and APECO1_2132) or (APECO1_3234 and APECO1_2133 and APECO1_2132 and APECO1_3236).
- 1' Phosphoethanolamin lipidIVa [periplasm] => periplasmic lipid A binding protein [periplasm] + 1' Phosphoethanolamin lipidIVa [extracellular space]. phosphoethanolamine lipid IVa transport via vector periplasm to extracellular, encoded by APECO1_1928 and APECO1_1414.
Subsystem: Lipopolysaccharide Biosynthesis Recycling

- Phenylacetic acid [extracellular space] <=> Phenylacetic acid [periplasm]. Phenylacetic acid transport via outer membrane porin, encoded by APECO1_1728 or APECO1_41 or APECO1_550 or APECO1_4344.
Subsystem: Aromatic Acid Breakdown